Murein Biosynthesis in Achromobacter
Subsystem of FigS1_workspace (cristalzucsd/Achromobacter_xylosoxidans), a genome-scale metabolic model of Achromobacter. It holds 14 reactions and 13 genes.

1. Murein polymerizing transglycosylase
   2 Undecaprenyl-diphospho-N-acetylmuramoyl-(N-acetylglucosamine)-L-ala-D-glu-meso-2,6-diaminopimeloyl-D-ala-D-ala [cytosol] → 2 H+ [cytosol] + Two linked disacharide pentapeptide murein units (uncrosslinked, middle of chain) [periplasm] + 2 Undecaprenyl diphosphate [cytosol]
   Genes: (222.273.peg.886 and 222.273.peg.651) or (222.273.peg.2266 and 222.273.peg.886) or (222.273.peg.3972 and 222.273.peg.886) or (222.273.peg.5968 and 222.273.peg.886)

2. Murein polymerizing transglycosylase 2 (three linked units)
   Two linked disacharide pentapeptide murein units (uncrosslinked, middle of chain) [periplasm] + Undecaprenyl-diphospho-N-acetylmuramoyl-(N-acetylglucosamine)-L-ala-D-glu-meso-2,6-diaminopimeloyl-D-ala-D-ala [cytosol] → H+ [cytosol] + Undecaprenyl diphosphate [cytosol] + Three linked disacharide pentapeptide murein units (uncrosslinked, middle of chain) [periplasm]
   Genes: (222.273.peg.886 and 222.273.peg.651) or (222.273.peg.2266 and 222.273.peg.886) or (222.273.peg.3972 and 222.273.peg.886) or (222.273.peg.5968 and 222.273.peg.886)

3. Murein crosslinking transpeptidase 1A:(A2pm->D-ala) (periplasm)
   Three linked disacharide pentapeptide murein units (uncrosslinked, middle of chain) → Three disacharide linked murein units (pentapeptide crosslinked tetrapeptide (A2pm->D-ala) tetrapeptide corsslinked tetrapeptide (A2pm->D-ala)) (middle of chain) + 2 D-Alanine  (periplasm)
   Genes: (222.273.peg.5771 and 222.273.peg.882 and 222.273.peg.2266) or (222.273.peg.5771 and 222.273.peg.882 and 222.273.peg.5968)

4. Murein D,D-carboxypeptidase (murein5px4px4p) (periplasm), EC 3.4.16.4
   H2O + Three disacharide linked murein units (pentapeptide crosslinked tetrapeptide (A2pm->D-ala) tetrapeptide corsslinked tetrapeptide (A2pm->D-ala)) (middle of chain) → D-Alanine + Three disacharide linked murein units (tetrapeptide crosslinked tetrapeptide (A2pm->D-ala) & tetrapeptide corsslinked tetrapeptide (A2pm->D-ala)) (middle of chain)  (periplasm)
   Genes: 222.273.peg.4688 or 222.273.peg.4935 or 222.273.peg.4936 or 222.273.peg.5771 or 222.273.peg.5884

5. Murein crosslinking transpeptidase 1A:(A2pm->D-ala) (periplasm)
   Two linked disacharide pentapeptide murein units (uncrosslinked, middle of chain) → Two disacharide linked murein units, pentapeptide crosslinked tetrapeptide (A2pm->D-ala) (middle of chain) + D-Alanine  (periplasm)
   Genes: (222.273.peg.5771 and 222.273.peg.882 and 222.273.peg.2266) or (222.273.peg.5771 and 222.273.peg.882 and 222.273.peg.5968)

6. Murein D,D-carboxypeptidase (murein5px4p) (periplasm), EC 3.4.16.4
   H2O + Two disacharide linked murein units, pentapeptide crosslinked tetrapeptide (A2pm->D-ala) (middle of chain) → Two disacharide linked murein units, tetrapeptide corsslinked tetrapeptide (A2pm->D-ala) (middle of chain) + D-Alanine  (periplasm)
   Genes: 222.273.peg.4688 or 222.273.peg.5884 or 222.273.peg.4935 or 222.273.peg.4688 or 222.273.peg.5884 or 222.273.peg.4688 or 222.273.peg.5884

7. Murein L,D-carboxypeptidase (murein5px4p) (periplasm), EC 3.4.17.13
   H2O + Two disacharide linked murein units, pentapeptide crosslinked tetrapeptide (A2pm->D-ala) (middle of chain) → Two disacharide linked murein units, tripeptide crosslinked tetrapeptide (A2pm->D-ala) (middle of chain) + D-Alanyl-D-alanine  (periplasm)
   Genes: 222.273.peg.3035 or 222.273.peg.3291

8. Murein D,D-carboxypeptidase (murein5p5p) (periplasm), EC 3.4.16.4
   Two linked disacharide pentapeptide murein units (uncrosslinked, middle of chain) + H2O → Two linked disacharide pentapeptide and tetrapeptide murein units (uncrosslinked, middle of chain) + D-Alanine  (periplasm)
   Genes: 222.273.peg.4688 or 222.273.peg.4935 or 222.273.peg.4936 or 222.273.peg.5771 or 222.273.peg.5884

9. Murein D,D-carboxypeptidase (murein5p4p) (periplasm), EC 3.4.16.4
   H2O + Two linked disacharide pentapeptide and tetrapeptide murein units (uncrosslinked, middle of chain) → Two linked disacharide tetrapeptide murein units (uncrosslinked, middle of chain) + D-Alanine  (periplasm)
   Genes: 222.273.peg.4688 or 222.273.peg.4935 or 222.273.peg.4936 or 222.273.peg.5771 or 222.273.peg.5884

10. Murein L,D-carboxypeptidase (murein4p4p) (periplasm), EC 3.4.17.13
   H2O + Two linked disacharide tetrapeptide murein units (uncrosslinked, middle of chain) → D-Alanine + Two linked disacharide tetrapeptide and tripeptide murein units (uncrosslinked, middle of chain)  (periplasm)
   Genes: 222.273.peg.3035 or 222.273.peg.3291

11. Murein L,D-carboxypeptidase (murein4p3p) (periplasm), EC 3.4.17.13
   H2O + Two linked disacharide tetrapeptide and tripeptide murein units (uncrosslinked, middle of chain) → Two linked disacharide tripeptide murein units (uncrosslinked, middle of chain) + D-Alanine  (periplasm)
   Genes: 222.273.peg.3035 or 222.273.peg.3291

12. Murein L,D-carboxypeptidase (murein5p5p) (periplasm), EC 3.4.17.13
   Two linked disacharide pentapeptide murein units (uncrosslinked, middle of chain) + H2O → D-Alanyl-D-alanine + Two linked disacharide pentapeptide and tripeptide murein units (uncrosslinked, middle of chain)  (periplasm)
   Genes: 222.273.peg.3035 or 222.273.peg.3291

13. Murein D,D-carboxypeptidase (murein5p3p) (periplasm), EC 3.4.16.4
   H2O + Two linked disacharide pentapeptide and tripeptide murein units (uncrosslinked, middle of chain) → D-Alanine + Two linked disacharide tetrapeptide and tripeptide murein units (uncrosslinked, middle of chain)  (periplasm)
   Genes: 222.273.peg.4688 or 222.273.peg.4935 or 222.273.peg.4936 or 222.273.peg.5771 or 222.273.peg.5884

14. Murein L,D-carboxypeptidase (murein5px3p) (periplasm), EC 3.4.17.13
   H2O + Two disacharide linked murein units, pentapeptide corsslinked tripeptide (A2pm->A2pm) (middle of chain) → D-Alanyl-D-alanine + Two disacharide linked murein units, tripeptide crosslinked tripeptide (A2pm->A2pm) (middle of chain)  (periplasm)
   Genes: 222.273.peg.3035 or 222.273.peg.3291

Genes: 222.273.peg.4688, 222.273.peg.5884, 222.273.peg.4935, 222.273.peg.886, 222.273.peg.651, 222.273.peg.2266, 222.273.peg.3972, 222.273.peg.5968, 222.273.peg.5771, 222.273.peg.882, 222.273.peg.4936, 222.273.peg.3035, 222.273.peg.3291